AGORA2 Actinobacillus pleuropneumoniae serovar 7 str AP76: Aminobenzoate degradation
Organism: Actinobacillus pleuropneumoniae serovar 7 str AP76
3 reactions and 4 genes.

- 4-hydroxybenzoate + H+ <=> CO2 + Phenol in the cytosol. 4 hydroxybenzoate carboxy lyase phenol forming, encoded by APP7_RS07885.
- 4-nitrophenyl phosphate(2-) + H2O => H+ + phosphate + 4-Hydroxynitrobenzene, p-Nitrophenol in the cytosol. 4-Nitrophenyl phosphate phosphohydrolase (EC 3.1.3.1, 3.1.3.2, 3.1.3.41), encoded by APP7_RS04000 or WP_012478425.1.
- anthranilate + ATP <=> N-Adenylylanthranilate + Diphosphate in the cytosol. ATP:anthranilate N-adenylyltransferase, encoded by APP7_RS03275.